One subsystem of Path2Models BMID000000140427, a genome-scale metabolic model of Escherichia coli (strain K12 / W3110 / ATCC 27325 / DSM 5911): 11 reactions and 13 genes.
The model assigns no subsystems; reactions are grouped by the KEGG pathway of their KEGG reaction, so a group may be only a fragment of its pathway. Arrows are two-way because the pipeline did not curate directions.

reaction | equation | compartment | EC | gene rule | PMID
(S)-3-Hydroxybutanoyl-CoA hydro-lyase | H2O + crotonoyl-CoA(4-) <=> (S)-3-hydroxybutanoyl-CoA(4-) | intracellular | 4.2.1.-, 4.2.1.116, 4.2.1.17, 4.2.1.55 | Y75_p1370 or Y75_p2307 or Y75_p3334 | -
4-Nitrophenyl phosphate phosphohydrolase | H2O + 4-nitrophenyl phosphate <=> H(+) + 4-nitrophenolate + phosphate | intracellular | 3.1.3.1, 3.1.3.2, 3.1.3.41 | Y75_p0372 or Y75_p0951 or Y75_p3942 | -
R07697 | boric acid + phenol <=> phenylboronic acid + dioxygen | intracellular | 1.14.-.- | Y75_p1777 | -
R05265 | 3 H(+) + 2-hydroxy-4-nitrophenolate + dioxygen <=> nitrite + H2O + benzene-1,2,4-triol | intracellular | 1.14.-.- | Y75_p1777 | -
nitrobenzene 1,2-dioxygenase | H(+) + dioxygen + nitrobenzene <=> nitrite + catechol | intracellular | 1.14.-.- | Y75_p1777 | -
Anthranilate,NADH:oxygen oxidoreductase (1,2-hydroxylating, deaminating, decarboxylating) | 3 H(+) + NADH(2-) + anthranilate + dioxygen <=> CO(2) + NH4(+) + catechol + NAD(+) | intracellular | 1.14.12.1 | Y75_p2493 or Y75_p2495 | -
Anthranilate,NADPH:oxygen oxidoreductase (1,2-hydroxylating, deaminating, decarboxylating) | 3 H(+) + anthranilate + dioxygen + NADPH <=> CO(2) + NH4(+) + catechol + NADP(+) | intracellular | 1.14.12.1 | Y75_p2493 or Y75_p2495 | -
aniline dioxygenase | dioxygen + aniline <=> NH4(+) + catechol | intracellular | 1.14.-.- | Y75_p1777 | -
Benzoyl phosphate phosphohydrolase | H2O + Benzoyl phosphate <=> 2 H(+) + benzoate + phosphate | intracellular | 3.6.1.7 | Y75_p0940 | -
3-hydroxy-5-oxohexanoyl-CoA:acetate CoA-transferase | acetate + 3-hydroxy-5- oxohexanoyl-CoA <=> acetyl-CoA(4-) + 3-hydroxy-5-oxohexanoate | intracellular | 2.8.3.-, 2.8.3.8 | Y75_p2184 or Y75_p2185 | -
R05420 | H2O + 4-sulfomuconolactone <=> H(+) + maleylacetate + HSO(3)(-) | intracellular | 3.1.1.-, 3.1.1.92 | Y75_p0463 | -

Subsystem: Aminobenzoate degradation